One subsystem of KBase model GCF_000091325.1, a genome-scale metabolic model of Shewanella violacea DSS12: 62 reactions and 42 genes.
The model file names no subsystems; reactions are grouped by the subsystem or pathway that their identifiers have in BiGG, VMH, KEGG or MetaCyc, so a group may be only a fragment of its pathway.

- ATP + AMP + H+ <-> 2 ADP in the cytosol. ATP:AMP phosphotransferase (EC 2.7.4.3), encoded by SVI_RS13115.
- H+ + 5'-Phosphoribosyl-4-carboxy-5-aminoimidazole -> CO2 + AIR in the cytosol. 1-(5-Phospho-D-ribosyl)-5-amino-4-imidazolecarboxylate carboxy-lyase (EC 4.1.1.21), encoded by SVI_RS14805 or SVI_RS14805.
- ATP + 5'-Phosphoribosylformylglycinamidine <-> ADP + Phosphate + H+ + AIR in the cytosol. 2-(Formamido)-N1-(5-phosphoribosyl)acetamidine cyclo-ligase (ADP-forming) (EC 6.3.3.1), encoded by SVI_RS08345.
- H2O + dGMP -> Phosphate + Deoxyguanosine in the cytosol. 2'-Deoxyguanosine 5'-monophosphate phosphohydrolase (EC 3.1.3.5), encoded by SVI_RS06340 and SVI_RS12290 and SVI_RS12295.
- Phosphate + Deoxyguanosine <-> Guanine + deoxyribose-1-phosphate in the cytosol. Deoxyguanosine:orthophosphate ribosyltransferase (EC 2.4.2.1, 2.4.2.4), encoded by SVI_RS15430.
- Phosphate + Guanosine <-> Guanine + Ribose 1-phosphate in the cytosol. guanosine:phosphate alpha-D-ribosyltransferase (EC 2.4.2.1, 2.4.2.15), encoded by SVI_RS15430.
- PRPP + Guanine -> PPi + H+ + GMP in the cytosol. GMP:diphosphate 5-phospho-alpha-D-ribosyltransferase (EC 2.4.2.22, 2.4.2.7, 2.4.2.8), encoded by SVI_RS03555 and SVI_RS17125.
- H2O + GMP -> Phosphate + Guanosine in the cytosol. Guanosine 5'-monophosphate phosphohydrolase (EC 3.1.3.5), encoded by SVI_RS06340 and SVI_RS12290 and SVI_RS12295.
- ATP + Guanosine <-> ADP + H+ + GMP in the cytosol. ATP:guanosine 5'-phosphotransferase (EC 2.7.1.73), encoded by SVI_RS13105.
- ATP + H+ + GMP <-> ADP + GDP in the cytosol. ATP:GMP phosphotransferase (EC 2.7.4.8), encoded by SVI_RS19260.
- H2O + Guanosine <-> D-Ribose + Guanine in the cytosol. Guanosine ribohydrolase (EC 3.2.2.1, 3.2.2.8), encoded by SVI_RS00045.
- H2O + Adenosine <-> D-Ribose + Adenine in the cytosol. Adenosine ribohydrolase (EC 3.2.2.1, 3.2.2.7, 3.2.2.8), encoded by SVI_RS00045.
- H2O + Xanthosine <-> D-Ribose + XAN in the cytosol. Xanthosine ribohydrolase (EC 3.2.2.1, 3.2.2.8), encoded by SVI_RS00045.
- H2O + Inosine <-> D-Ribose + HYXN in the cytosol. Inosine ribohydrolase (EC 3.2.2.1, 3.2.2.2, 3.2.2.8), encoded by SVI_RS00045.
- PRPP + HYXN -> PPi + H+ + IMP in the cytosol. IMP:diphosphate phospho-D-ribosyltransferase (EC 2.4.2.8), encoded by SVI_RS03555 and SVI_RS17125.
- GTP + L-Aspartate + IMP -> Phosphate + GDP + 2 H+ + Adenylosuccinate in the cytosol. IMP:L-aspartate ligase (GDP-forming) (EC 6.3.4.4), encoded by SVI_RS09965 and SVI_RS02030.
- Adenylosuccinate <-> AMP + Fumarate in the cytosol. N6-(1,2-dicarboxyethyl)AMP AMP-lyase (fumarate-forming) (EC 4.3.2.2), encoded by SVI_RS08570.
- SAICAR <-> H+ + Fumarate + AICAR in the cytosol. 1-(5'-Phosphoribosyl)-5-amino-4-(N-succinocarboxamide)-imidazole AMP-lyase (EC 4.3.2.2), encoded by SVI_RS08570.
- 10-Formyltetrahydrofolate + AICAR <-> Tetrahydrofolate + FAICAR in the cytosol. 10-Formyltetrahydrofolate:5'-phosphoribosyl-5-amino-4-imidazolecarboxamide formyltransferase (EC 2.1.2.3), encoded by SVI_RS18405.
- 10-Formyltetrahydrofolate + GAR <-> H+ + Tetrahydrofolate + N-Formyl-GAR in the cytosol. 10-Formyltetrahydrofolate:5'-phosphoribosylglycinamide formyltransferase (EC 2.1.2.2), encoded by SVI_RS08340.
- H2O + ATP + L-Glutamine + N-Formyl-GAR -> ADP + Phosphate + L-Glutamate + H+ + 5'-Phosphoribosylformylglycinamidine in the cytosol. 5'-Phosphoribosylformylglycinamide:L-glutamine amido-ligase (ADP-forming) (EC 6.3.5.3), encoded by SVI_RS06415.
- H2O + IMP <-> FAICAR in the cytosol. IMP 1,2-hydrolase (decyclizing) (EC 2.1.2.3, 3.5.4.10), encoded by SVI_RS18405.
- H2O + IMP -> Phosphate + Inosine in the cytosol. Inosine 5'-monophosphate phosphohydrolase (EC 3.1.3.5, 3.1.3.99), encoded by SVI_RS06340 and SVI_RS12290 and SVI_RS12295.
- Phosphate + Inosine <-> HYXN + Ribose 1-phosphate in the cytosol. inosine:phosphate alpha-D-ribosyltransferase (EC 2.4.2.1, 2.4.2.15), encoded by SVI_RS15430.
- Phosphate + Deoxyinosine <-> HYXN + deoxyribose-1-phosphate in the cytosol. Deoxyinosine:orthophosphate ribosyltransferase (EC 2.4.2.1, 2.4.2.4), encoded by SVI_RS15430.
- Phosphate + Deoxyadenosine <-> Adenine + deoxyribose-1-phosphate in the cytosol. Deoxyadenosine:orthophosphate ribosyltransferase (EC 2.4.2.1), encoded by SVI_RS15430.
- PRPP + Adenine -> PPi + AMP + H+ in the cytosol. AMP:diphosphate phospho-D-ribosyltransferase (EC 2.4.2.7, 2.4.2.8), encoded by SVI_RS13145.
- Phosphate + Adenosine <-> Adenine + Ribose 1-phosphate in the cytosol. Adenosine:phosphate alpha-D-ribosyltransferase (EC 2.4.2.1), encoded by SVI_RS15430.
- Phosphate + Xanthosine <-> XAN + Ribose 1-phosphate in the cytosol. Xanthosine:orthophosphate ribosyltransferase (EC 2.4.2.-, 2.4.2.1), encoded by SVI_RS15430.
- PRPP + XAN -> PPi + H+ + XMP in the cytosol. XMP:pyrophosphate phosphoribosyltransferase (EC 2.4.2.22, 2.4.2.8), encoded by SVI_RS03555 and SVI_RS17125.
- H2O + XMP -> Phosphate + Xanthosine in the cytosol. Xanthosine 5'-phosphate phosphohydrolase (EC 3.1.3.5), encoded by SVI_RS06340 and SVI_RS12290 and SVI_RS12295.
- H2O + NAD + IMP <-> NADH + H+ + XMP in the cytosol. IMP:NAD+ oxidoreductase (EC 1.1.1.205), encoded by SVI_RS06395.
- H2O + ATP + L-Glutamine + XMP -> PPi + AMP + L-Glutamate + 3 H+ + GMP in the cytosol. Xanthosine-5'-phosphate:L-glutamine amido-ligase (AMP-forming) (EC 6.3.5.2), no gene assigned.
- ATP + Inosine <-> ADP + H+ + IMP in the cytosol. ATP:inosine 5'-phosphotransferase (EC 2.7.1.73), encoded by SVI_RS13105.
- GTP + trdrd -> H2O + dGTP + trdox in the cytosol. 2'-Deoxyguanosine 5'-triphosphate:oxydized-thioredoxin 2'-oxidoreductase (EC 1.17.4.2), encoded by SVI_RS13805.
- ATP + dGDP <-> ADP + dGTP in the cytosol. ATP:dGDP phosphotransferase (EC 2.7.4.6), encoded by SVI_RS07530.
- 5-Hydroxy-2-oxo-4-ureido-2,5-dihydro-1H-imidazole-5-carboxylate -> CO2 + (R)-Allantoin in the cytosol. rxn04457, no gene assigned.
- H2O + L-Glutamine + PRPP -> PPi + L-Glutamate + H+ + 5-Phosphoribosylamine in the cytosol. 5-phosphoribosylamine:diphosphate phospho-alpha-D-ribosyltransferase (glutamate-amidating) (EC 2.4.2.14), encoded by SVI_RS13535.
- ATP + Glycine + 5-Phosphoribosylamine -> ADP + Phosphate + H+ + GAR in the cytosol. 5-Phospho-D-ribosylamine:glycine ligase (ADP-forming) (EC 6.3.4.13), encoded by SVI_RS18410.
- ATP + GDP <-> ADP + GTP in the cytosol. ATP:GDP phosphotransferase (EC 2.7.4.6), encoded by SVI_RS07530.
- H2O + AMP -> Phosphate + Adenosine in the cytosol. Adenosine 5'-monophosphate phosphohydrolase (EC 3.1.3.5), encoded by SVI_RS06340 and SVI_RS12290 and SVI_RS12295.
- H2O + H+ + Adenosine -> NH3 + Inosine in the cytosol. Adenosine aminohydrolase (EC 3.5.4.4), encoded by SVI_RS16340.
- H2O + AppppA -> 2 ADP in the cytosol. P1,P4-bis(5'-adenosyl)-tetraphosphate nucleotidebisphosphohydrolase (EC 3.6.1.41), encoded by SVI_RS03755.
- ATP + H+ + dGMP <-> ADP + dGDP in the cytosol. ATP:(d)GMP phosphotransferase (EC 2.7.4.12, 2.7.4.8), encoded by SVI_RS19260.
- ATP + L-Aspartate + 5'-Phosphoribosyl-4-carboxy-5-aminoimidazole -> ADP + Phosphate + H+ + SAICAR in the cytosol. 1-(5-Phosphoribosyl)-5-amino-4-carboxyimidazole:L-aspartate ligase (ADP-forming) (EC 6.3.2.6), encoded by SVI_RS11865.
- ATP + IDP <-> ADP + ITP in the cytosol. ATP:IDP phosphotransferase (EC 2.7.4.6), encoded by SVI_RS07530.
- H2O + ADPribose -> AMP + 2 H+ + ribose-5-phosphate in the cytosol. ADPribose ribophosphohydrolase (EC 3.6.1.-, 3.6.1.13, 3.6.1.21), encoded by SVI_RS02160.
- ADP + trdrd -> H2O + dADP + trdox in the cytosol. 2'-Deoxyadenosine 5'-diphosphate:oxidized-thioredoxin 2'-oxidoreductase (EC 1.17.4.1), encoded by SVI_RS09700 or SVI_RS09705.
- ATP + H+ + dAMP <-> ADP + dADP in the cytosol. ATP:dAMP phosphotransferase (EC 2.7.4.11, 2.7.4.3), encoded by SVI_RS13115.
- ATP + dADP <-> ADP + dATP in the cytosol. ATP:dADP phosphotransferase (EC 2.7.4.6), encoded by SVI_RS07530.
- ATP + Sulfate <-> PPi + APS in the cytosol. ATP:sulfate adenylyltransferase (EC 2.7.7.4), encoded by SVI_RS06955 or SVI_RS06965.
- ATP + APS <-> ADP + 3-phosphoadenylylsulfate + H+ in the cytosol. ATP:adenylylsulfate 3'-phosphotransferase (EC 2.7.1.25), encoded by SVI_RS06975.
- ATP + GTP <-> AMP + 2 H+ + Guanosine 5'-triphosphate,3'-diphosphate in the cytosol. ATP:GTP 3'-diphosphotransferase (EC 2.7.6.5), encoded by SVI_RS15025 or SVI_RS19270.
- H2O + Guanosine 5'-triphosphate,3'-diphosphate -> Phosphate + H+ + Guanosine 3',5'-bis(diphosphate) in the cytosol. Guanosine 3'-diphosphate 5'-triphosphate 5'-phosphohydrolase (EC 3.6.1.11, 3.6.1.40), encoded by SVI_RS18020.
- H2O + Guanosine 3',5'-bis(diphosphate) -> PPi + GDP in the cytosol. guanosine-3',5'-bis(diphosphate) 3'-diphosphohydrolase (EC 3.1.7.2), encoded by SVI_RS15025 and SVI_RS19270.
- ATP -> PPi + H+ + cAMP in the cytosol. ATP diphosphate-lyase (cyclizing; 3',5'-cyclic-AMP-forming) (EC 4.6.1.1), encoded by (SVI_RS20735 and SVI_RS02555 and SVI_RS18090 and SVI_RS04325 and SVI_RS16535) or (SVI_RS20735 and SVI_RS02555 and SVI_RS18090 and SVI_RS04325 and SVI_RS16535).
- H2O + 2',3'-Cyclic AMP -> H+ + 3'-AMP in the cytosol. 2',3'-Cyclic AMP 3'-nucleotidohydrolase (EC 3.1.4.16), encoded by SVI_RS12405.
- H2O + 2',3'-Cyclic GMP -> H+ + Gp in the cytosol. 2',3'-Cyclic GMP 3'-nucleotidohydrolase (EC 3.1.4.16), encoded by SVI_RS12405.
- H2O + dAMP -> Phosphate + Deoxyadenosine in the cytosol. 2'-Deoxyadenosine 5'-monophosphate phosphohydrolase (EC 3.1.3.5), encoded by SVI_RS06340 and SVI_RS12290 and SVI_RS12295.
- H2O + H+ + Deoxyadenosine -> NH3 + Deoxyinosine in the cytosol. Deoxyadenosine aminohydrolase (EC 3.5.4.4), encoded by SVI_RS16340.
- GDP + trdrd -> H2O + dGDP + trdox in the cytosol. 2'-Deoxyguanosine 5'-diphosphate:oxidized-thioredoxin 2'-oxidoreductase (EC 1.17.4.1), encoded by SVI_RS09700 or SVI_RS09705.
- ATP + trdrd -> H2O + dATP + trdox in the cytosol. 2'-Deoxyadenosine 5'-triphosphate:oxydized-thioredoxin 2'-oxidoreductase (EC 1.17.4.2), encoded by SVI_RS13805.

Genes: SVI_RS03555, SVI_RS17125, SVI_RS15430, SVI_RS08570, SVI_RS06975, SVI_RS15025, SVI_RS19270, SVI_RS13115, SVI_RS06340, SVI_RS12290, SVI_RS12295, SVI_RS14805, SVI_RS13805, SVI_RS18020, SVI_RS00045, SVI_RS13145, SVI_RS13535, SVI_RS07530, SVI_RS09965, SVI_RS02030, SVI_RS03755, SVI_RS19260, SVI_RS11865, SVI_RS18405, SVI_RS02160, SVI_RS18410, SVI_RS09700, SVI_RS09705, SVI_RS06955, SVI_RS06965, SVI_RS13105, SVI_RS20735, SVI_RS02555, SVI_RS18090, SVI_RS04325, SVI_RS16535, SVI_RS08345, SVI_RS12405, SVI_RS06395, SVI_RS06415, SVI_RS08340, SVI_RS16340

Subsystem: Purine metabolism